organ_specific_metabolic_network_Adipose_Aggregate_fasting (cfoguet/cobrafunctions): Transport (part 3 of 6)
Organism: an organism or community that the file does not name
627 reactions and 359 genes.
The model file names no subsystems; reactions are grouped by the subsystem or pathway that their identifiers have in BiGG, VMH, KEGG or MetaCyc, so a group may be only a fragment of its pathway.

(continued) 10476 or 9551 or 515 or 522 or 521) or (10632 or 4905 or 10476 or 515 or 9551 or 518 or 522 or 521) or (10632 or 517 or 4905 or 10476 or 515 or 522 or 9551 or 521) or (518 or 4905 or 515 or 10476 or 521 or 10632 or 9551 or 522) or (10632 or 4905 or 516 or 10476 or 515 or 9551 or 522 or 521) or (10632 or 4905 or 516 or 10476 or 9551 or 515 or 522 or 521) or (10632 or 4905 or 516 or 515 or 9551 or 10476 or 522 or 521) or (10632 or 4905 or 10476 or 515 or 517 or 522 or 9551 or 521) or (4905 or 515 or 522 or 10476 or 521 or 10632 or 517 or 9551) or (518 or 10632 or 4905 or 10476 or 9551 or 522 or 521 or 515) or (518 or 10632 or 4905 or 10476 or 515 or 9551 or 522 or 521) or (10632 or 4905 or 10476 or 522 or 515 or 9551 or 521 or 518) or (517 or 4905 or 522 or 515 or 10476 or 521 or 10632 or 9551) or (4905 or 9551 or 10476 or 516 or 521 or 515 or 10632 or 522) or (10632 or 4905 or 516 or 9551 or 522 or 515 or 10476 or 521) or (4905 or 522 or 515 or 10476 or 521 or 10632 or 517 or 9551) or (10632 or 4905 or 516 or 10476 or 9551 or 522 or 521 or 515) or (10632 or 4905 or 10476 or 522 or 515 or 9551 or 516 or 521) or (10632 or 4905 or 516 or 10476 or 9551 or 515 or 522 or 521) or (518 or 10632 or 4905 or 10476 or 9551 or 522 or 521 or 515) or (518 or 10632 or 4905 or 10476 or 515 or 9551 or 522 or 521) or (10632 or 4905 or 10476 or 522 or 9551 or 518 or 521 or 515) or (4905 or 515 or 10476 or 521 or 518 or 10632 or 9551 or 522) or (10632 or 4905 or 10476 or 9551 or 517 or 522 or 521 or 515) or (10632 or 4905 or 516 or 10476 or 9551 or 515 or 522 or 521) or (10632 or 4905 or 516 or 515 or 10476 or 9551 or 522 or 521) or (10632 or 4905 or 10476 or 9551 or 522 or 521 or 518 or 515) or (518 or 10632 or 4905 or 10476 or 9551 or 522 or 521 or 515) or (517 or 4905 or 9551 or 515 or 10476 or 521 or 10632 or 522) or (4905 or 10476 or 521 or 515 or 10632 or 517 or 522 or 9551) or (10632 or 4905 or 10476 or 9551 or 522 or 516 or 521 or 515) or (10632 or 4905 or 516 or 10476 or 9551 or 522 or 521 or 515) or (10632 or 4905 or 10476 or 9551 or 522 or 521 or 518 or 515) or (10632 or 4905 or 10476 or 517 or 515 or 9551 or 522 or 521) or (518 or 4905 or 515 or 522 or 10476 or 521 or 10632 or 9551) or (10632 or 4905 or 516 or 10476 or 9551 or 522 or 521 or 515) or (518 or 4905 or 515 or 10476 or 522 or 521 or 10632 or 9551) or (517 or 4905 or 10476 or 521 or 515 or 10632 or 522 or 9551) or (10632 or 4905 or 10476 or 9551 or 515 or 522 or 521 or 518) or (10632 or 4905 or 10476 or 9551 or 517 or 522 or 521 or 515) or (10632 or 517 or 4905 or 10476 or 9551 or 522 or 521 or 515) or (10632 or 4905 or 10476 or 9551 or 515 or 522 or 516 or 521) or (4905 or 515 or 10476 or 522 or 521 or 10632 or 9551 or 518) or (10632 or 4905 or 10476 or 515 or 9551 or 522 or 521 or 518) or (517 or 4905 or 522 or 10476 or 521 or 515 or 10632 or 9551) or (4905 or 515 or 10476 or 521 or 518 or 10632 or 522 or 9551) or (10632 or 517 or 4905 or 10476 or 515 or 9551 or 522 or 521) or (10632 or 517 or 4905 or 10476 or 9551 or 515 or 522 or 521) or (10632 or 4905 or 10476 or 522 or 9551 or 516 or 521 or 515) or (10632 or 4905 or 516 or 10476 or 9551 or 522 or 521 or 515) or (10632 or 4905 or 516 or 9551 or 515 or 10476 or 522 or 521) or (4905 or 515 or 10476 or 521 or 10632 or 522 or 518 or 9551) or (10632 or 4905 or 516 or 10476 or 9551 or 515 or 522 or 521) or (4905 or 10476 or 521 or 515 or 10632 or 517 or 522 or 9551) or (518 or 10632 or 4905 or 10476 or 522 or 515 or 9551 or 521) or (10632 or 4905 or 516 or 515 or 9551 or 10476 or 522 or 521) or (4905 or 515 or 10476 or 522 or 521 or 518 or 10632 or 9551) or (4905 or 522 or 515 or 10476 or 516 or 521 or 10632 or 9551) or (10632 or 4905 or 10476 or 9551 or 515 or 522 or 517 or 521) or (10632 or 4905 or 10476 or 522 or 9551 or 515 or 518 or 521) or (10632 or 4905 or 10476 or 9551 or 515 or 522 or 518 or 521) or (4905 or 10476 or 522 or 521 or 515 or 10632 or 9551 or 518) or (4905 or 9551 or 10476 or 521 or 515 or 10632 or 517 or 522) or (4905 or 9551 or 522 or 515 or 10476 or 521 or 10632 or 518) or (4905 or 515 or 10476 or 521 or 10632 or 517 or 522 or 9551) or (517 or 4905 or 9551 or 515 or 10476 or 521 or 10632 or 522) or (518 or 4905 or 515 or 522 or 10476 or 521 or 10632 or 9551) or (4905 or 515 or 10476 or 516 or 521 or 10632 or 9551 or 522) or (10632 or 4905 or 10476 or 515 or 522 or 9551 or 516 or 521) or (4905 or 515 or 10476 or 521 or 10632 or 517 or 9551 or 522) or (4905 or 9551 or 515 or 10476 or 516 or 521 or 10632 or 522) or (10632 or 4905 or 10476 or 9551 or 522 or 518 or 521 or 515) or (4905 or 10476 or 521 or 515 or 10632 or 517 or 9551 or 522) or (10632 or 4905 or 10476 or 515 or 522 or 9551 or 516 or 521) or (10632 or 4905 or 516 or 9551 or 515 or 10476 or 522 or 521) or (4905 or 9551 or 515 or 10476 or 521 or 10632 or 522 or 518) or (4905 or 515 or 10476 or 516 or 521 or 10632 or 9551 or 522) or (10632 or 4905 or 516 or 9551 or 522 or 10476 or 521 or 515) or (10632 or 4905 or 10476 or 515 or 517 or 9551 or 522 or 521) or (4905 or 515 or 10476 or 522 or 521 or 10632 or 9551 or 518) or (517 or 4905 or 522 or 10476 or 521 or 515 or 10632 or 9551) or (10632 or 4905 or 516 or 9551 or 515 or 10476 or 522 or 521) or (4905 or 515 or 10476 or 521 or 518 or 10632 or 9551 or 522) or (4905 or 515 or 10476 or 516 or 521 or 10632 or 522 or 9551) or (10632 or 4905 or 10476 or 9551 or 522 or 521 or 518 or 515) or (10632 or 4905 or 10476 or 517 or 9551 or 522 or 521 or 515) or (10632 or 4905 or 516 or 10476 or 9551 or 522 or 521 or 515) or (4905 or 515 or 10476 or 521 or 10632 or 517 or 9551 or 522) or (4905 or 9551 or 522 or 10476 or 521 or 518 or 515 or 10632) or (518 or 4905 or 522 or 515 or 10476 or 521 or 10632 or 9551) or (4905 or 515 or 10476 or 521 or 10632 or 522 or 518 or 9551) or (518 or 4905 or 10476 or 521 or 515 or 10632 or 522 or 9551) or (10632 or 4905 or 516 or 10476 or 9551 or 515 or 522 or 521) or (10632 or 517 or 4905 or 10476 or 515 or 9551 or 522 or 521) or (10632 or 517 or 4905 or 10476 or 9551 or 522 or 521 or 515) or (517 or 4905 or 515 or 10476 or 521 or 10632 or 522 or 9551) or (4905 or 9551 or 522 or 10476 or 516 or 521 or 515 or 10632) or (10632 or 4905 or 10476 or 9551 or 522 or 518 or 521 or 515) or (10632 or 517 or 4905 or 10476 or 9551 or 515 or 522 or 521) or (10632 or 517 or 4905 or 10476 or 515 or 522 or 9551 or 521) or (518 or 10632 or 4905 or 10476 or 515 or 9551 or 522 or 521) or (518 or 4905 or 9551 or 515 or 10476 or 521 or 10632 or 522) or (4905 or 515 or 10476 or 521 or 518 or 10632 or 522 or 9551) or (4905 or 522 or 10476 or 521 or 515 or 10632 or 518 or 9551) or (517 or 4905 or 10476 or 522 or 521 or 515 or 10632 or 9551) or (10632 or 4905 or 10476 or 9551 or 515 or 522 or 518 or 521) or (4905 or 9551 or 515 or 522 or 10476 or 521 or 10632 or 518) or (4905 or 10476 or 521 or 515 or 10632 or 522 or 518 or 9551) or (10632 or 4905 or 10476 or 9551 or 515 or 516 or 522 or 521) or (517 or 4905 or 9551 or 515 or 10476 or 521 or 10632 or 522) or (10632 or 4905 or 10476 or 515 or 9551 or 522 or 521 or 518) or (4905 or 9551 or 515 or 10476 or 521 or 10632 or 517 or 522) or (4905 or 515 or 10476 or 521 or 10632 or 518 or 9551 or 522) or (10632 or 4905 or 10476 or 9551 or 517 or 515 or 522 or 521) or (10632 or 4905 or 10476 or 522 or 9551 or 516 or 521 or 515) or (10632 or 4905 or 516 or 10476 or 522 or 9551 or 515 or 521) or (4905 or 9551 or 10476 or 522 or 521 or 518 or 515 or 10632) or (10632 or 4905 or 516 or 10476 or 9551 or 515 or 522 or 521) or (10632 or 4905 or 10476 or 9551 or 515 or 522 or 521 or 518) or (4905 or 10476 or 522 or 521 or 515 or 10632 or 517 or 9551) or (517 or 4905 or 9551 or 10476 or 521 or 515 or 10632 or 522) or (10632 or 4905 or 516 or 9551 or 515 or 10476 or 522 or 521) or (518 or 4905 or 515 or 10476 or 521 or 10632 or 522 or 9551) or (10632 or 4905 or 10476 or 515 or 9551 or 522 or 521 or 518) or (10632 or 4905 or 10476 or 9551 or 516 or 522 or 521 or 515) or (10632 or 517 or 4905 or 10476 or 9551 or 515 or 522 or 521) or (10632 or 4905 or 10476 or 9551 or 522 or 521 or 518 or 515) or (517 or 4905 or 515 or 10476 or 521 or 10632 or 9551 or 522) or (518 or 4905 or 515 or 10476 or 521 or 10632 or 9551 or 522) or (518 or 4905 or 9551 or 10476 or 521 or 515 or 10632 or 522) or (10632 or 4905 or 516 or 522 or 9551 or 515 or 10476 or 521) or (10632 or 4905 or 516 or 9551 or 10476 or 522 or 521 or 515) or (4905 or 9551 or 522 or 515 or 10476 or 521 or 518 or 10632) or (10632 or 4905 or 516 or 10476 or 515 or 522 or 9551 or 521) or (4905 or 522 or 515 or 10476 or 521 or 518 or 10632 or 9551) or (10632 or 4905 or 10476 or 517 or 515 or 522 or 9551 or 521) or (10632 or 4905 or 10476 or 9551 or 515 or 522 or 521 or 518) or (518 or 4905 or 9551 or 515 or 10476 or 522 or 521 or 10632) or (4905 or 9551 or 515 or 522 or 10476 or 521 or 518 or 10632) or (10632 or 4905 or 10476 or 9551 or 515 or 522 or 518 or 521) or (518 or 10632 or 4905 or 10476 or 522 or 9551 or 521 or 515) or (10632 or 4905 or 10476 or 515 or 522 or 9551 or 516 or 521) or (4905 or 9551 or 515 or 10476 or 521 or 10632 or 522 or 518) or (10632 or 4905 or 516 or 10476 or 515 or 522 or 9551 or 521) or (4905 or 515 or 10476 or 522 or 521 or 10632 or 517 or 9551) or (4905 or 10476 or 522 or 516 or 521 or 515 or 10632 or 9551) or (4905 or 10476 or 521 or 515 or 10632 or 517 or 9551 or 522) or (517 or 4905 or 515 or 10476 or 521 or 10632 or 9551 or 522) or (518 or 10632 or 4905 or 10476 or 9551 or 522 or 521 or 515) or (10632 or 4905 or 516 or 515 or 522 or 9551 or 10476 or 521) or (10632 or 4905 or 516 or 10476 or 9551 or 515 or 522 or 521) or (10632 or 4905 or 10476 or 515 or 522 or 9551 or 518 or 521) or (4905 or 515 or 10476 or 521 or 10632 or 517 or 522 or 9551) or (10632 or 4905 or 10476 or 9551 or 517 or 522 or 521 or 515) or (4905 or 9551 or 515 or 10476 or 521 or 518 or 10632 or 522) or (4905 or 9551 or 10476 or 521 or 518 or 515 or 10632 or 522) or (4905 or 9551 or 522 or 10476 or 521 or 515 or 10632 or 518) or (10632 or 4905 or 10476 or 515 or 522 or 9551 or 517 or 521) or (518 or 4905 or 10476 or 521 or 515 or 10632 or 9551 or 522) or (10632 or 517 or 4905 or 10476 or 9551 or 515 or 522 or 521) or (4905 or 515 or 10476 or 521 or 518 or 10632 or 9551 or 522) or (10632 or 4905 or 10476 or 9551 or 517 or 515 or 522 or 521) or (518 or 10632 or 4905 or 10476 or 515 or 522 or 9551 or 521) or (518 or 10632 or 4905 or 10476 or 522 or 9551 or 521 or 515) or (10632 or 4905 or 10476 or 515 or 9551 or 522 or 516 or 521) or (4905 or 515 or 10476 or 522 or 516 or 521 or 10632 or 9551) or (517 or 4905 or 10476 or 521 or 515 or 10632 or 9551 or 522) or (517 or 4905 or 9551 or 515 or 10476 or 521 or 10632 or 522) or (10632 or 4905 or 10476 or 515 or 9551 or 516 or 522 or 521) or (10632 or 4905 or 516 or 9551 or 515 or 522 or 10476 or 521) or (518 or 10632 or 4905 or 10476 or 522 or 9551 or 515 or 521) or (4905 or 515 or 10476 or 521 or 10632 or 517 or 9551 or 522) or (518 or 10632 or 4905 or 10476 or 515 or 522 or 9551 or 521) or (10632 or 4905 or 10476 or 9551 or 522 or 521 or 518 or 515) or (4905 or 515 or 522 or 10476 or 516 or 521 or 10632 or 9551) or (10632 or 4905 or 516 or 10476 or 9551 or 522 or 521 or 515) or (10632 or 4905 or 10476 or 9551 or 515 or 522 or 516 or 521) or (4905 or 9551 or 515 or 10476 or 516 or 521 or 10632 or 522) or (10632 or 517 or 4905 or 10476 or 515 or 9551 or 522 or 521)) or (539 or 267020 or 27109)

55. "NADH Dehydrogenase, Mitochondrial"
   5 Hydrogen Ion [mitochondrion] + NADH [mitochondrion] + Ubiquinone-1 [mitochondrion] -> 4 Hydrogen Ion [compartment i] + NAD [mitochondrion] + QH2 [mitochondrion]
   Genes: (4715 or 4720 or 4719 or 4700 or 55967 or 4709 or 4710 or 4726 or 4718 or 4696 or 4694 or 374291 or 4728 or 4712 or 4717 or 4705 or 4725 or 4716 or 4537 or 7991 or 4722 or 4541 or 4539 or 4707 or 4701 or 4723 or 4698 or 4538 or 4697 or 51079 or 4714 or 4704 or 126328 or 4711 or 4724 or 4713 or 4536 or 4695 or 4702 or 4708 or 4535 or 4731 or 4706 or 4729 or 4540) or (4715 or 4720 or 4719 or 55967 or 4700 or 4709 or 4710 or 4726 or 4696 or 4718 or 4694 or 374291 or 4728 or 7991 or 4717 or 4731 or 4705 or 4725 or 4716 or 4537 or 4722 or 4541 or 4712 or 4539 or 4707 or 4701 or 4698 or 4723 or 4538 or 4697 or 51079 or 4714 or 4704 or 126328 or 4711 or 4724 or 4536 or 4713 or 4695 or 4702 or 4708 or 4706 or 4535 or 4540 or 4729) or (4715 or 4720 or 4719 or 55967 or 4700 or 4709 or 4710 or 4726 or 4718 or 4696 or 374291 or 4694 or 4728 or 7991 or 4712 or 4717 or 4705 or 4725 or 4716 or 4537 or 4722 or 4541 or 4539 or 4707 or 4701 or 4698 or 4723 or 4538 or 4697 or 51079 or 4714 or 4704 or 4711 or 126328 or 4724 or 4536 or 4713 or 4695 or 4702 or 4708 or 4731 or 4706 or 4535 or 4540 or 4729) or (4715 or 4720 or 4719 or 4700 or 55967 or 4709 or 4710 or 4726 or 4718 or 4696 or 374291 or 4694 or 4728 or 4717 or 4705 or 4725 or 4537 or 4716 or 4722 or 7991 or 4541 or 4712 or 4539 or 4707 or 4701 or 4723 or 4698 or 4538 or 4697 or 51079 or 4714 or 4704 or 4711 or 126328 or 4724 or 4713 or 4536 or 4695 or 4702 or 4708 or 4706 or 4535 or 4731 or 4729 or 4540) or (4715 or 4720 or 4719 or 55967 or 4700 or 4709 or 4710 or 4726 or 4696 or 4718 or 4694 or 374291 or 4728 or 4717 or 4731 or 4705 or 4725 or 4716 or 4537 or 4722 or 7991 or 4541 or 4539 or 4712 or 4707 or 4701 or 4723 or 4698 or 4538 or 4697 or 51079 or 4714 or 4704 or 126328 or 4711 or 4724 or 4713 or 4536 or 4695 or 4702 or 4708 or 4706 or 4535 or 4540 or 4729) or (4715 or 4720 or 4719 or 55967 or 4700 or 4709 or 4710 or 4726 or 4696 or 4718 or 374291 or 4694 or 4728 or 4712 or 4717 or 4731 or 4705 or 4725 or 4537 or 4716 or 4722 or 7991 or 4541 or 4539 or 4707 or 4701 or 4723 or 4698 or 4538 or 4697 or 51079 or 4714 or 4704 or 126328 or 4711 or 4724 or 4713 or 4536 or 4695 or 4702 or 4708 or 4535 or 4706 or 4729 or 4540) or (4715 or 4720 or 4719 or 4700 or 55967 or 4709 or 4710 or 4726 or 4718 or 4696 or 4694 or 374291 or 4728 or 7991 or 4717 or 4705 or 4725 or 4537 or 4716 or 4722 or 4541 or 4712 or 4539 or 4707 or 4701 or 4723 or 4698 or 4538 or 4697 or 51079 or 4714 or 4704 or 4711 or 126328 or 4724 or 4713 or 4536 or 4695 or 4702 or 4708 or 4535 or 4731 or 4706 or 4540 or 4729) or (4715 or 4720 or 4719 or 4700 or 55967 or 4709 or 4710 or 4726 or 4718 or 4696 or 374291 or 4694 or 4728 or 7991 or 4712 or 4717 or 4731 or 4705 or 4725 or 4537 or 4716 or 4722 or 4541 or 4539 or 4707 or 4701 or 4698 or 4723 or 4538 or 4697 or 51079 or 4714 or 4704 or 4711 or 126328 or 4724 or 4713 or 4536 or 4695 or 4702 or 4708 or 4706 or 4535 or 4540 or 4729 or 54539)

56. Uncoupling Protein
   Hydrogen Ion [compartment i] -> Hydrogen Ion [mitochondrion]
   Genes: 9016 or 7352 or 7352 or 7351 or 9016 or 7350 or 9481

57. "Butyrate Mitochondrial Transport via Proton Symport, Reversible"
   Butyric acid [cytosol] + Hydrogen Ion [cytosol] <-> Butyric acid [mitochondrion] + Hydrogen Ion [mitochondrion]
   Genes: 6566

58. Transport of Ubiquinol into Cytosol
   QH2 [mitochondrion] <-> QH2 [cytosol]

59. Transport of Ubiquinol into Lymph
   QH2 [cytosol] <-> QH2 [extracellular space]

60. "Proton Diffusion, Golgi Apparatus"
   Hydrogen Ion [Golgi apparatus] <-> Hydrogen Ion [cytosol]

61. Kynurenine 3-Monooxygenase
   L-Kynurenine [[] + Hydrogen Ion [cytosol] + NADPH [cytosol] + Oxygen [cytosol] -> H2O [cytosol] + Hydroxykynurenine [[] + NADP [cytosol]
   Genes: 8564

62. 3-Hydroxy-L-Kynurenine:2-Oxoglutarate Aminotransferase
   Oxoglutaric acid [cytosol] + Hydroxykynurenine [[] -> "4-(2-Amino-3-hydroxyphenyl)-2,4-dioxobutanoic acid" [cytosol] + L-Glutamic acid [cytosol]
   Genes: 51166 or 883 or 51166

63. Cysteine Transaminase
   Oxoglutaric acid [cytosol] + L-Cysteine [cytosol] <-> L-Glutamic acid [cytosol] + 3-Mercaptopyruvic acid [[]
   Genes: 2805

64. 3-Mercaptopyruvate:Cyanide Sulfurtransferase
   Hydrogen Ion [cytosol] + 3-Mercaptopyruvic acid [[] + Sulfite [cytosol] -> Thiosulfate [cytosol] + Pyruvic acid [[]
   Genes: 4357 or 7263

65. Pyruvate Mitochondrial Transport via Proton Symport
   Hydrogen Ion [cytosol] + Pyruvic acid [[] -> Hydrogen Ion [mitochondrion] + Pyruvic acid [[]
   Genes: 6566

66. Pyruvate Carboxylase
   ATP [mitochondrion] + Hydrogen carbonate [mitochondrion] + Pyruvic acid [[] -> ADP [mitochondrion] + Hydrogen Ion [mitochondrion] + Oxalacetic acid [mitochondrion] + Phosphate [mitochondrion]
   Genes: 5091 or 5091

67. "Transport of Malate via Oxal Acetate Antiport, Mitochondrial"
   L-Malic acid [mitochondrion] + Oxalacetic acid [cytosol] <-> L-Malic acid [cytosol] + Oxalacetic acid [mitochondrion]

68. Alpha-Ketoglutarate/Malate Transporter
   Oxoglutaric acid [mitochondrion] + L-Malic acid [cytosol] <-> Oxoglutaric acid [cytosol] + L-Malic acid [mitochondrion]
   Genes: 8402 or 1468

69. "Citrate Transport, Mitochondrial"
   Citric acid [cytosol] + L-Malic acid [mitochondrion] <-> Citric acid [mitochondrion] + L-Malic acid [cytosol]
   Genes: 6576

70. "Citrate Transport, Mitochondrial"
   Citric acid [cytosol] + Phosphoenolpyruvic acid [mitochondrion] <-> Citric acid [mitochondrion] + Phosphoenolpyruvic acid [cytosol]
   Genes: 6576

71. Mitochondrial Carrier (Mc) Tcdb:2.A.29.7.2
   cis-Aconitic acid [cytosol] + Citric acid [mitochondrion] <-> cis-Aconitic acid [mitochondrion] + Citric acid [cytosol]
   Genes: 6576

72. Mitochondrial Carrier (Mc) Tcdb:2.A.29.7.2
   cis-Aconitic acid [cytosol] + Isocitric acid [mitochondrion] <-> cis-Aconitic acid [mitochondrion] + Isocitric acid [cytosol]
   Genes: 6576

73. Mitochondrial Carrier (Mc) Tcdb:2.A.29.7.2
   Hydrogen Ion [cytosol] + Isocitric acid [cytosol] + Succinic acid [mitochondrion] -> Hydrogen Ion [mitochondrion] + Isocitric acid [mitochondrion] + Succinic acid [cytosol]
   Genes: 6576

74. Succinate Transport via Sodium Symport
   2 Sodium [extracellular space] + Succinic acid [extracellular space] <-> 2 Sodium [cytosol] + Succinic acid [cytosol]
   Genes: 9058

75. Transport of Isocitrate
   Isocitric acid [extracellular space] <-> Isocitric acid [cytosol]

76. Mitochondrial Carrier (Mc) Tcdb:2.A.29.7.2
   Citric acid [cytosol] + Hydrogen Ion [cytosol] + Succinic acid [mitochondrion] -> Citric acid [mitochondrion] + Hydrogen Ion [mitochondrion] + Succinic acid [cytosol]
   Genes: 6576

77. GTP:Pyruvate O2-Phosphotransferase
   Guanosine diphosphate [cytosol] + Hydrogen Ion [cytosol] + Phosphoenolpyruvic acid [cytosol] -> Guanosine triphosphate [cytosol] + Pyruvic acid [[]
   Genes: 5313

78. Mitochondrial Carrier (Mc) Tcdb:2.A.29.21.1
   Guanosine diphosphate [mitochondrion] + Guanosine triphosphate [cytosol] <-> Guanosine diphosphate [cytosol] + Guanosine triphosphate [mitochondrion]
   Genes: 293

79. Transport of Guanosine-5'-Diphosphate
   Guanosine diphosphate [cytosol] <-> Guanosine diphosphate [Golgi apparatus]

80. GTP Cyclohydrolase I
   Guanosine triphosphate [cytosol] + H2O [cytosol] -> Dihydroneopterin triphosphate [cytosol] + Formic acid [[] + Hydrogen Ion [cytosol]
   Genes: 2643

81. Major Facilitator (Mfs) Tcdb:2.A.1.13.1
   2-Hydroxybutyric acid [cytosol] + Formic acid [[] <-> 2-Hydroxybutyric acid [extracellular space] + Formic acid [[]
   Genes: 6566

82. 2-Hydroxybutyrate Symport with Proton
   2-Hydroxybutyric acid [extracellular space] + Hydrogen Ion [extracellular space] <-> 2-Hydroxybutyric acid [cytosol] + Hydrogen Ion [cytosol]
   Genes: 9123 or 9194 or 6566

83. Pyruvate Peroxisomal Transport via Proton Symport
   Hydrogen Ion [cytosol] + Pyruvic acid [[] <-> Hydrogen Ion [compartment x] + Pyruvic acid [[]
   Genes: 6566 or 9194

84. (S)-Lactate:NAD+ Oxidoreductase
   L-Lactic acid [compartment x] + NAD [compartment x] <-> Hydrogen Ion [compartment x] + NADH [compartment x] + Pyruvic acid [[]
   Genes: 3945 or 3939 or 3948

85. NAD (P) Transhydrogenase
   Hydrogen Ion [cytosol] + NADH [mitochondrion] + NADP [mitochondrion] -> Hydrogen Ion [mitochondrion] + NAD [mitochondrion] + NADPH [mitochondrion]
   Genes: 23530 or 23530

86. CTP:Pyruvate O2-Phosphotransferase
   CDP [cytosol] + Hydrogen Ion [cytosol] + Phosphoenolpyruvic acid [cytosol] -> Cytidine triphosphate [cytosol] + Pyruvic acid [[]
   Genes: 5313

87. L-Cysteine L-Homocysteine-Lyase (Deaminating)
   L-Cysteine [cytosol] + H2O [cytosol] <-> Hydrogen sulfide [cytosol] + Hydrogen Ion [cytosol] + Ammonia [cytosol] + Pyruvic acid [[]
   Genes: 1491

88. Free Diffusion
   Hydrogen sulfide [cytosol] <-> Hydrogen sulfide [extracellular space]

89. UTP:Pyruvate O2-Phosphotransferase
   Hydrogen Ion [cytosol] + Phosphoenolpyruvic acid [cytosol] + Uridine 5'-diphosphate [cytosol] -> Pyruvic acid [[] + Uridine triphosphate [cytosol]
   Genes: 5313

90. Major Facilitator (Mfs) Tcdb:2.A.1.13.1
   Propionic acid [cytosol] + Pyruvic acid [[] <-> Propionic acid [extracellular space] + Pyruvic acid [[]
   Genes: 6566

91. Major Facilitator (Mfs) Tcdb:2.A.1.13.1
   Acetoacetic acid [cytosol] + Propionic acid [extracellular space] <-> Acetoacetic acid [extracellular space] + Propionic acid [cytosol]
   Genes: 6566

92. Major Facilitator (Mfs) Tcdb:2.A.1.13.1
   Acetoacetic acid [cytosol] + All-trans-retinoic acid [extracellular space] <-> Acetoacetic acid [extracellular space] + All-trans-retinoic acid [cytosol]
   Genes: 6566

93. Acetoacetate Transport via Proton Symport
   Acetoacetic acid [extracellular space] + Hydrogen Ion [extracellular space] <-> Acetoacetic acid [cytosol] + Hydrogen Ion [cytosol]
   Genes: 6566

94. DATP:Pyruvate O2-Phosphotransferase
   dADP [cytosol] + Hydrogen Ion [cytosol] + Phosphoenolpyruvic acid [cytosol] -> Deoxyadenosine triphosphate [cytosol] + Pyruvic acid [[]
   Genes: 5313

95. Transport of dATP into Mitochondria
   Deoxyadenosine triphosphate [cytosol] -> Deoxyadenosine triphosphate [mitochondrion]

96. Major Facilitator (Mfs) Tcdb:2.A.1.13.1
   Pyruvic acid [[] + All-trans-retinoic acid [cytosol] <-> Pyruvic acid [[] + All-trans-retinoic acid [extracellular space]
   Genes: 6566

97. RE1919C
   Dopamine [cytosol] + Pyruvic acid [[] <-> Salsolinol 1-carboxylate [cytosol] + H2O [cytosol]

98. Pyruvate Kinase
   dTDP [cytosol] + Hydrogen Ion [cytosol] + Phosphoenolpyruvic acid [cytosol] <-> Thymidine 5'-triphosphate [cytosol] + Pyruvic acid [[]
   Genes: 5315

99. Transport of dTTP into Mitochondria
   Thymidine 5'-triphosphate [cytosol] -> Thymidine 5'-triphosphate [mitochondrion]

100. D-Lactate Dehydrogenase
   D-Lactic acid [cytosol] + NAD [cytosol] <-> Hydrogen Ion [cytosol] + NADH [cytosol] + Pyruvic acid [[]
   Genes: 197257 or 197257

101. DATP:Pyruvate O2-Phosphotransferase
   dGDP [cytosol] + Hydrogen Ion [cytosol] + Phosphoenolpyruvic acid [cytosol] -> dGTP [cytosol] + Pyruvic acid [[]
   Genes: 5313

102. Transport of dGTP into Mitochondria
   dGTP [cytosol] -> dGTP [mitochondrion]

103. L-Lactate Dehydrogenase
   L-Lactic acid [cytosol] + NAD [cytosol] <-> Hydrogen Ion [cytosol] + NADH [cytosol] + Pyruvic acid [[]
   Genes: 3939 or 3945 or 197257

104. Tcdb:2.A.1.13.5 Tcdb:2.A.1.13.1
   2-Ketobutyric acid [cytosol] + Hydrogen Ion [cytosol] -> 2-Ketobutyric acid [mitochondrion] + Hydrogen Ion [mitochondrion]
   Genes: 9194 or 6566

105. Tcdb:2.A.1.13.5 Tcdb:2.A.1.13.1
   2-Ketobutyric acid [mitochondrion] + Hydrogen Ion [cytosol] -> 2-Ketobutyric acid [cytosol] + Hydrogen Ion [mitochondrion]
   Genes: 9194 or 6566

106. Transport by Monocarboxylate Transporter-2 into Extracellular Space
   2-Ketobutyric acid [extracellular space] + Hydrogen Ion [extracellular space] <-> 2-Ketobutyric acid [cytosol] + Hydrogen Ion [cytosol]
   Genes: 9194

107. "Transport of 5-Amino-4-Oxopentanoate, Proton Symport"
   5-Aminolevulinic acid [cytosol] + 2 Hydrogen Ion [cytosol] <-> 5-Aminolevulinic acid [extracellular space] + 2 Hydrogen Ion [extracellular space]

108. "Glutamate Transport via Na, H Symport And K Antiport"
   L-Glutamic acid [extracellular space] + Hydrogen Ion [extracellular space] + Potassium [cytosol] + 3 Sodium [extracellular space] -> L-Glutamic acid [cytosol] + Hydrogen Ion [cytosol] + Potassium [extracellular space] + 3 Sodium [cytosol]
   Genes: 6511 or 6505 or 6507 or 6506 or 6512

109. L-Lactate Reversible Transport via Proton Symport
   Hydrogen Ion [extracellular space] + L-Lactic acid [extracellular space] <-> Hydrogen Ion [cytosol] + L-Lactic acid [cytosol]
   Genes: 9194 or 23539 or 6566 or 9123 or 682

110. Sodium Proton Antiporter (H:Na Is 1:1)
   Hydrogen Ion [extracellular space] + Sodium [cytosol] <-> Hydrogen Ion [cytosol] + Sodium [extracellular space]
   Genes: 84679 or 23315

111. Transport of Orthophosphate
   Hydrogen Ion [extracellular space] + Phosphate [extracellular space] <-> Hydrogen Ion [cytosol] + Phosphate [cytosol]

112. Pyruvate Kinase
   ADP [cytosol] + Hydrogen Ion [cytosol] + Phosphoenolpyruvic acid [cytosol] -> ATP [cytosol] + Pyruvic acid [[]
   Genes: 5315 or 5313 or 5315 or 5313 or 5315

113. Transport of Pyruvate Reversible via Proton Symport
   Hydrogen Ion [extracellular space] + Pyruvic acid [[] <-> Hydrogen Ion [cytosol] + Pyruvic acid [[]
   Genes: 9123 or 9194 or 6566

114. "Glutamine Transport (Na, H Coupled)"
   L-Glutamine [extracellular space] + Hydrogen Ion [cytosol] + 2 Sodium [extracellular space] <-> L-Glutamine [cytosol] + Hydrogen Ion [extracellular space] + 2 Sodium [cytosol]
   Genes: 92745 or 10991

115. L-Glutamine Transport via Electroneutral Transporter
   L-Glutamine [cytosol] -> L-Glutamine [mitochondrion]

116. Amino Acid-Polyamine-Organocation (Apc) Tcdb:2.A.3.8.1
   L-Glutamine [cytosol] + Glycine [extracellular space] <-> L-Glutamine [extracellular space] + Glycine [cytosol]
   Genes: 8140

117. L-Serine/L-Glutamine Na-Dependent Exchange (Gln-L In)
   L-Glutamine [extracellular space] + Sodium [extracellular space] + L-Serine [cytosol] -> L-Glutamine [cytosol] + Sodium [cytosol] + L-Serine [extracellular space]
   Genes: 6510

118. Amino Acid-Polyamine-Organocation (Apc) Tcdb:2.A.3.8.1
   L-Glutamine [extracellular space] + L-Methionine [cytosol] <-> L-Glutamine [cytosol] + L-Methionine [extracellular space]
   Genes: 8140

119. Amino Acid-Polyamine-Organocation (Apc) Tcdb:2.A.3.8.1
   L-Glutamine [extracellular space] + L-Proline [cytosol] <-> L-Glutamine [cytosol] + L-Proline [extracellular space]
   Genes: 8140

120. Amino Acid-Polyamine-Organocation (Apc) Tcdb:2.A.3.8.1
   L-Asparagine [cytosol] + L-Glutamine [extracellular space] <-> L-Asparagine [extracellular space] + L-Glutamine [cytosol]
   Genes: 8140

121. L-Asparagine Transport in via Sodium Symport
   L-Asparagine [extracellular space] + Sodium [extracellular space] -> L-Asparagine [cytosol] + Sodium [cytosol]
   Genes: 81539 or 11254 or 54407 or 55089 or (340024 and 57393) or (340024 and 59272)

122. Amino Acid-Polyamine-Organocation (Apc) Tcdb:2.A.3.8.1
   L-Asparagine [cytosol] + L-Phenylalanine [extracellular space] <-> L-Asparagine [extracellular space] + L-Phenylalanine [cytosol]
   Genes: 8140

123. Major Facilitator (Mfs) Tcdb:2.A.1.44.1
   L-Asparagine [extracellular space] <-> L-Asparagine [cytosol]
   Genes: 8501

124. Transport of L-Phenylalanine via Diffusion
   L-Phenylalanine [extracellular space] <-> L-Phenylalanine [cytosol]
   Genes: 117247 or 124935 or 8501

125. Amino Acid-Polyamine-Organocation (Apc) Tcdb:2.A.3.8.1
   Glycine [extracellular space] + L-Phenylalanine [cytosol] <-> Glycine [cytosol] + L-Phenylalanine [extracellular space]
   Genes: 8140

126. "Transport of Glycine via Sodium And Chloride Symport (2:1:1), Reversible"
   Chloride ion [extracellular space] + Glycine [extracellular space] + 2 Sodium [extracellular space] <-> Chloride ion [cytosol] + Glycine [cytosol] + 2 Sodium [cytosol]
   Genes: 6536 or 6536

127. Bicarbonate Transport (Cl-/Hco3- Exchange)
   Chloride ion [cytosol] + Hydrogen carbonate [extracellular space] <-> Chloride ion [extracellular space] + Hydrogen carbonate [cytosol]
   Genes: 6522 or 83697 or 6521 or 6508 or 6508

128. Na+-K+-Cl- Symport (NH4+)
   2 Chloride ion [extracellular space] + Sodium [extracellular space] + Ammonia [extracellular space] <-> 2 Chloride ion [cytosol] + Sodium [cytosol] + Ammonia [cytosol]
   Genes: 6557 or 6558

129. Na+-K+-Cl- Symport
   2 Chloride ion [extracellular space] + Potassium [extracellular space] + Sodium [extracellular space] <-> 2 Chloride ion [cytosol] + Potassium [cytosol] + Sodium [cytosol]
   Genes: 6557 or 6558

130. Glycine Reversible Transport via Sodium And Chloride Symport (3:1:1)
   Chloride ion [extracellular space] + Glycine [extracellular space] + 3 Sodium [extracellular space] <-> Chloride ion [cytosol] + Glycine [cytosol] + 3 Sodium [cytosol]
   Genes: 9152

131. Transport of 3-Ureidopropionate
   Ureidopropionic acid [extracellular space] + Chloride ion [extracellular space] + 2 Sodium [extracellular space] <-> Ureidopropionic acid [cytosol] + Chloride ion [cytosol] + 2 Sodium [cytosol]

132. Transport of 3-Ureidopropionate
   Ureidopropionic acid [extracellular space] + Hydrogen Ion [extracellular space] <-> Ureidopropionic acid [cytosol] + Hydrogen Ion [cytosol]

133. Hydroxypyruvate Reductase (NADPH)
   Hydrogen Ion [cytosol] + Hydroxypyruvic acid [[] + NADPH [cytosol] -> Glyceric acid [cytosol] + NADP [cytosol]
   Genes: 9380

134. "Transport of D-Glycerate, Diffusion"
   Glyceric acid [cytosol] <-> Glyceric acid [extracellular space]

135. Transport of Glycine with Symport of Sodium And Antiport of Proton by Snat5 Transporter
   Glycine [extracellular space] + Hydrogen Ion [cytosol] + Sodium [extracellular space] <-> Glycine [cytosol] + Hydrogen Ion [extracellular space] + Sodium [cytosol]
   Genes: 92745

136. "Transport of Glycine, Passive, Mitochondrial"
   Glycine [cytosol] <-> Glycine [mitochondrion]

137. "Transport of Glycine, Passive, Peroxisomal"
   Glycine [cytosol] <-> Glycine [compartment x]

138. Phosphoribosylglycinamide Synthase
   ATP [cytosol] + Glycine [cytosol] + 5-Phosphoribosylamine [cytosol] -> ADP [cytosol] + Glycineamideribotide [[] + Hydrogen Ion [cytosol] + Phosphate [cytosol]
   Genes: 2618 or 2618

139. Serotonin Transport by Ent4
   Hydrogen Ion [extracellular space] + Serotonin [extracellular space] <-> Hydrogen Ion [cytosol] + Serotonin [cytosol]
   Genes: 222962

140. Glycine Reversible Transport via Proton Symport
   Glycine [extracellular space] + Hydrogen Ion [extracellular space] <-> Glycine [cytosol] + Hydrogen Ion [cytosol]
   Genes: 153201 or 206358

141. Y+Lat2 Utilized Transport
   Glycine [cytosol] + L-Isoleucine [extracellular space] + Sodium [extracellular space] -> Glycine [extracellular space] + L-Isoleucine [cytosol] + Sodium [cytosol]
   Genes: 9057

142. Transport of Glycine via Sodium Symport
   Glycine [extracellular space] + Sodium [extracellular space] -> Glycine [cytosol] + Sodium [cytosol]
   Genes: 81539 or 11254 or 54407 or 55089 or (340024 and 57393) or (340024 and 59272)

143. L-Threonine/Glycine Reversible Antiport
   Glycine [cytosol] + L-Threonine [extracellular space] <-> Glycine [extracellular space] + L-Threonine [cytosol]
   Genes: 56301 and 6520

144. Amino Acid-Polyamine-Organocation (Apc) Tcdb:2.A.3.8.1
   L-Phenylalanine [extracellular space] + L-Threonine [cytosol] <-> L-Phenylalanine [cytosol] + L-Threonine [extracellular space]
   Genes: 8140

145. Amino Acid-Polyamine-Organocation (Apc) Tcdb:2.A.3.8.1
   L-Alanine [extracellular space] + L-Phenylalanine [cytosol] <-> L-Alanine [cytosol] + L-Phenylalanine [extracellular space]
   Genes: 8140

146. Y+Lat2 Utilized Transport
   L-Alanine [cytosol] + Sodium [extracellular space] + L-Phenylalanine [extracellular space] -> L-Alanine [extracellular space] + Sodium [cytosol] + L-Phenylalanine [cytosol]
   Genes: 9057